Reactions with no subsystem in Bacillus cereus (strain AH820) (part 75 of 76)
Subsystem of Path2Models BMID000000140499, a genome-scale metabolic model of Bacillus cereus (strain AH820). It holds 771 reactions and 20000 genes.

reaction | equation | compartment | EC | gene rule | PMID
(continued) or MetaCyc_GHSL_5_MONOMER_761 or MetaCyc_GHSL_5_MONOMER_762 or MetaCyc_GHSL_5_MONOMER_763 or MetaCyc_GHSL_5_MONOMER_764 or MetaCyc_GHSL_5_MONOMER_765 or MetaCyc_GHSL_5_MONOMER_766 or MetaCyc_GHSL_5_MONOMER_767 or MetaCyc_GHSL_5_MONOMER_768 or MetaCyc_GHSL_5_MONOMER_769 or MetaCyc_GHSL_5_MONOMER_770 or MetaCyc_GHSL_5_MONOMER_771 or MetaCyc_GHSL_5_MONOMER_772 or MetaCyc_GHSL_5_MONOMER_773 or MetaCyc_GHSL_5_MONOMER_774 or MetaCyc_GHSL_5_MONOMER_775 or MetaCyc_GHSL_5_MONOMER_776 or MetaCyc_GHSL_5_MONOMER_777 or MetaCyc_GHSL_5_MONOMER_778 or MetaCyc_GHSL_5_MONOMER_779 or MetaCyc_GHSL_5_MONOMER_780 or MetaCyc_GHSL_5_MONOMER_781 or MetaCyc_GHSL_5_MONOMER_782 or MetaCyc_GHSL_5_MONOMER_783 or MetaCyc_GHSL_5_MONOMER_784 or MetaCyc_GHSL_5_MONOMER_785 or MetaCyc_GHSL_5_MONOMER_786 or MetaCyc_GHSL_5_MONOMER_787 or MetaCyc_GHSL_5_MONOMER_788 or MetaCyc_GHSL_5_MONOMER_789 or MetaCyc_GHSL_5_MONOMER_790 or MetaCyc_GHSL_5_MONOMER_791 or MetaCyc_GHSL_5_MONOMER_792 or MetaCyc_GHSL_5_MONOMER_793 or MetaCyc_GHSL_5_MONOMER_794 or MetaCyc_GHSL_5_MONOMER_795 or MetaCyc_GHSL_5_MONOMER_796 or MetaCyc_GHSL_5_MONOMER_797 or MetaCyc_GHSL_5_MONOMER_798 or MetaCyc_GHSL_5_MONOMER_799 or MetaCyc_GHSL_5_MONOMER_800 or MetaCyc_GHSL_5_MONOMER_801 or MetaCyc_GHSL_5_MONOMER_802 or MetaCyc_GHSL_5_MONOMER_803 or MetaCyc_GHSL_5_MONOMER_804 or MetaCyc_GHSL_5_MONOMER_805 or MetaCyc_GHSL_5_MONOMER_806 or MetaCyc_GHSL_5_MONOMER_807 or MetaCyc_GHSL_5_MONOMER_808 or MetaCyc_GHSL_5_MONOMER_809 or MetaCyc_GHSL_5_MONOMER_810 or MetaCyc_GHSL_5_MONOMER_811 or MetaCyc_GHSL_5_MONOMER_812 or MetaCyc_GHSL_5_MONOMER_813 or MetaCyc_GHSL_5_MONOMER_814 or MetaCyc_GHSL_5_MONOMER_815 or MetaCyc_GHSL_5_MONOMER_816 or MetaCyc_GHSL_5_MONOMER_817 or MetaCyc_GHSL_5_MONOMER_818 or MetaCyc_GHSL_5_MONOMER_819 or MetaCyc_GHSL_5_MONOMER_820 or MetaCyc_GHSL_5_MONOMER_821 or MetaCyc_GHSL_5_MONOMER_822 or MetaCyc_GHSL_5_MONOMER_823 or MetaCyc_GHSL_5_MONOMER_824 or MetaCyc_GHSL_5_MONOMER_825 or MetaCyc_GHSL_5_MONOMER_826 or MetaCyc_GHSL_5_MONOMER_827 or MetaCyc_GHSL_5_MONOMER_828 or MetaCyc_GHSL_5_MONOMER_829 or MetaCyc_GHSL_5_MONOMER_830 or MetaCyc_GHSL_5_MONOMER_831 or MetaCyc_GHSL_5_MONOMER_832 or MetaCyc_GHSL_5_MONOMER_833 or MetaCyc_GHSL_5_MONOMER_834 or MetaCyc_GHSL_5_MONOMER_835 or MetaCyc_GHSL_5_MONOMER_836 or MetaCyc_GHSL_5_MONOMER_837 or MetaCyc_GHSL_5_MONOMER_838 or MetaCyc_GHSL_5_MONOMER_839 or MetaCyc_GHSL_5_MONOMER_840 or MetaCyc_GHSL_5_MONOMER_841 or MetaCyc_GHSL_5_MONOMER_842 or MetaCyc_GHSL_5_MONOMER_843 or MetaCyc_GHSL_5_MONOMER_844 or MetaCyc_GHSL_5_MONOMER_845 or MetaCyc_GHSL_5_MONOMER_846 or MetaCyc_GHSL_5_MONOMER_847 or MetaCyc_GHSL_5_MONOMER_848 or MetaCyc_GHSL_5_MONOMER_849 or MetaCyc_GHSL_5_MONOMER_850 or MetaCyc_GHSL_5_MONOMER_851 or MetaCyc_GHSL_5_MONOMER_852 or MetaCyc_GHSL_5_MONOMER_853 or MetaCyc_GHSL_5_MONOMER_854 or MetaCyc_GHSL_5_MONOMER_855 or MetaCyc_GHSL_5_MONOMER_856 or MetaCyc_GHSL_5_MONOMER_857 or MetaCyc_GHSL_5_MONOMER_858 or MetaCyc_GHSL_5_MONOMER_859 or MetaCyc_GHSL_5_MONOMER_860 or MetaCyc_GHSL_5_MONOMER_861 or MetaCyc_GHSL_5_MONOMER_862 or MetaCyc_GHSL_5_MONOMER_863 or MetaCyc_GHSL_5_MONOMER_864 or MetaCyc_GHSL_5_MONOMER_865 or MetaCyc_GHSL_5_MONOMER_866 or MetaCyc_GHSL_5_MONOMER_867 or MetaCyc_GHSL_5_MONOMER_868 or MetaCyc_GHSL_5_MONOMER_869 or MetaCyc_GHSL_5_MONOMER_870 or MetaCyc_GHSL_5_MONOMER_871 or MetaCyc_GHSL_5_MONOMER_872 or MetaCyc_GHSL_5_MONOMER_873 or MetaCyc_GHSL_5_MONOMER_874 or MetaCyc_GHSL_5_MONOMER_875 or MetaCyc_GHSL_5_MONOMER_876 or MetaCyc_GHSL_5_MONOMER_877 or MetaCyc_GHSL_5_MONOMER_878 or MetaCyc_GHSL_5_MONOMER_879 or MetaCyc_GHSL_5_MONOMER_880 or MetaCyc_GHSL_5_MONOMER_881 or MetaCyc_GHSL_5_MONOMER_882 or MetaCyc_GHSL_5_MONOMER_883 or MetaCyc_GHSL_5_MONOMER_884 or MetaCyc_GHSL_5_MONOMER_885 or MetaCyc_GHSL_5_MONOMER_886 or MetaCyc_GHSL_5_MONOMER_887 or MetaCyc_GHSL_5_MONOMER_888 or MetaCyc_GHSL_5_MONOMER_889 or MetaCyc_GHSL_5_MONOMER_890 or MetaCyc_GHSL_5_MONOMER_891 or MetaCyc_GHSL_5_MONOMER_892 or MetaCyc_GHSL_5_MONOMER_893 or MetaCyc_GHSL_5_MONOMER_894 or MetaCyc_GHSL_5_MONOMER_895 or MetaCyc_GHSL_5_MONOMER_896 or MetaCyc_GHSL_5_MONOMER_897 or MetaCyc_GHSL_5_MONOMER_898 or MetaCyc_GHSL_5_MONOMER_899 or MetaCyc_GHSL_5_MONOMER_900 or MetaCyc_GHSL_5_MONOMER_901 or MetaCyc_GHSL_5_MONOMER_902 or MetaCyc_GHSL_5_MONOMER_903 or MetaCyc_GHSL_5_MONOMER_904 or MetaCyc_GHSL_5_MONOMER_905 or MetaCyc_GHSL_5_MONOMER_906 or MetaCyc_GHSL_5_MONOMER_907 or MetaCyc_GHSL_5_MONOMER_908 or MetaCyc_GHSL_5_MONOMER_909 or MetaCyc_GHSL_5_MONOMER_910 or MetaCyc_GHSL_5_MONOMER_911 or MetaCyc_GHSL_5_MONOMER_912 or MetaCyc_GHSL_5_MONOMER_913 or MetaCyc_GHSL_5_MONOMER_914 or MetaCyc_GHSL_5_MONOMER_915 or MetaCyc_GHSL_5_MONOMER_916 or MetaCyc_GHSL_5_MONOMER_917 or MetaCyc_GHSL_5_MONOMER_918 or MetaCyc_GHSL_5_MONOMER_919 or MetaCyc_GHSL_5_MONOMER_920 or MetaCyc_GHSL_5_MONOMER_921 or MetaCyc_GHSL_5_MONOMER_922 or MetaCyc_GHSL_5_MONOMER_923 or MetaCyc_GHSL_5_MONOMER_924 or MetaCyc_GHSL_5_MONOMER_925 or MetaCyc_GHSL_5_MONOMER_926 or MetaCyc_GHSL_5_MONOMER_927 or MetaCyc_GHSL_5_MONOMER_928 or MetaCyc_GHSL_5_MONOMER_929 or MetaCyc_GHSL_5_MONOMER_930 or MetaCyc_GHSL_5_MONOMER_931 or MetaCyc_GHSL_5_MONOMER_932 or MetaCyc_GHSL_5_MONOMER_933 or MetaCyc_GHSL_5_MONOMER_934 or MetaCyc_GHSL_5_MONOMER_935 or MetaCyc_GHSL_5_MONOMER_936 or MetaCyc_GHSL_5_MONOMER_937 or MetaCyc_GHSL_5_MONOMER_938 or MetaCyc_GHSL_5_MONOMER_939 or MetaCyc_GHSL_5_MONOMER_940 or MetaCyc_GHSL_5_MONOMER_941 or MetaCyc_GHSL_5_MONOMER_942 or MetaCyc_GHSL_5_MONOMER_943 or MetaCyc_GHSL_5_MONOMER_944 or MetaCyc_GHSL_5_MONOMER_945 or MetaCyc_GHSL_5_MONOMER_946 or MetaCyc_GHSL_5_MONOMER_947 or MetaCyc_GHSL_5_MONOMER_948 or MetaCyc_GHSL_5_MONOMER_949 or MetaCyc_GHSL_5_MONOMER_950 or MetaCyc_GHSL_5_MONOMER_951 or MetaCyc_GHSL_5_MONOMER_952 or MetaCyc_GHSL_5_MONOMER_953 or MetaCyc_GHSL_5_MONOMER_954 or MetaCyc_GHSL_5_MONOMER_955 or MetaCyc_GHSL_5_MONOMER_956 or MetaCyc_GHSL_5_MONOMER_957 or MetaCyc_GHSL_5_MONOMER_958 or MetaCyc_GHSL_5_MONOMER_959 or MetaCyc_GHSL_5_MONOMER_960 or MetaCyc_GHSL_5_MONOMER_961 or MetaCyc_GHSL_5_MONOMER_962 or MetaCyc_GHSL_5_MONOMER_963 or MetaCyc_GHSL_5_MONOMER_964 or MetaCyc_GHSL_5_MONOMER_965 or MetaCyc_GHSL_5_MONOMER_966 or MetaCyc_GHSL_5_MONOMER_967 or MetaCyc_GHSL_5_MONOMER_968 or MetaCyc_GHSL_5_MONOMER_969 or MetaCyc_GHSL_5_MONOMER_970 or MetaCyc_GHSL_5_MONOMER_971 or MetaCyc_GHSL_5_MONOMER_972 or MetaCyc_GHSL_5_MONOMER_973 or MetaCyc_GHSL_5_MONOMER_974 or MetaCyc_GHSL_5_MONOMER_975 or MetaCyc_GHSL_5_MONOMER_976 or MetaCyc_GHSL_5_MONOMER_977 or MetaCyc_GHSL_5_MONOMER_978 or MetaCyc_GHSL_5_MONOMER_979 or MetaCyc_GHSL_5_MONOMER_980 or MetaCyc_GHSL_5_MONOMER_981 or MetaCyc_GHSL_5_MONOMER_982 or MetaCyc_GHSL_5_MONOMER_983 or MetaCyc_GHSL_5_MONOMER_984 or MetaCyc_GHSL_5_MONOMER_985 or MetaCyc_GHSL_5_MONOMER_986 or MetaCyc_GHSL_5_MONOMER_987 or MetaCyc_GHSL_5_MONOMER_988 or MetaCyc_GHSL_5_MONOMER_989 or MetaCyc_GHSL_5_MONOMER_990 or MetaCyc_GHSL_5_MONOMER_991 or MetaCyc_GHSL_5_MONOMER_992 or MetaCyc_GHSL_5_MONOMER_993 or MetaCyc_GHSL_5_MONOMER_994 or MetaCyc_GHSL_5_MONOMER_995 or MetaCyc_GHSL_5_MONOMER_996 or MetaCyc_GHSL_5_MONOMER_997 or MetaCyc_GHSL_5_MONOMER_998 or MetaCyc_GHSL_5_MONOMER_999 or MetaCyc_GHSL_5_MONOMER_1000 or MetaCyc_GHSL_5_MONOMER_1001 or MetaCyc_GHSL_5_MONOMER_1002 or MetaCyc_GHSL_5_MONOMER_1003 or MetaCyc_GHSL_5_MONOMER_1004 or MetaCyc_GHSL_5_MONOMER_1005 or MetaCyc_GHSL_5_MONOMER_1006 or MetaCyc_GHSL_5_MONOMER_1007 or MetaCyc_GHSL_5_MONOMER_1008 or MetaCyc_GHSL_5_MONOMER_1009 or MetaCyc_GHSL_5_MONOMER_1010 or MetaCyc_GHSL_5_MONOMER_1011 or MetaCyc_GHSL_5_MONOMER_1012 or MetaCyc_GHSL_5_MONOMER_1013 or MetaCyc_GHSL_5_MONOMER_1014 or MetaCyc_GHSL_5_MONOMER_1015 or MetaCyc_GHSL_5_MONOMER_1016 or MetaCyc_GHSL_5_MONOMER_1017 or MetaCyc_GHSL_5_MONOMER_1018 or MetaCyc_GHSL_5_MONOMER_1019 or MetaCyc_GHSL_5_MONOMER_1020 or MetaCyc_GHSL_5_MONOMER_1021 or MetaCyc_GHSL_5_MONOMER_1022 or MetaCyc_GHSL_5_MONOMER_1023 or MetaCyc_GHSL_5_MONOMER_1024 or MetaCyc_GHSL_5_MONOMER_1025 or MetaCyc_GHSL_5_MONOMER_1026 or MetaCyc_GHSL_5_MONOMER_1027 or MetaCyc_GHSL_5_MONOMER_1028 or MetaCyc_GHSL_5_MONOMER_1029 or MetaCyc_GHSL_5_MONOMER_1030 or MetaCyc_GHSL_5_MONOMER_1031 or MetaCyc_GHSL_5_MONOMER_1032 or MetaCyc_GHSL_5_MONOMER_1033 or MetaCyc_GHSL_5_MONOMER_1034 or MetaCyc_GHSL_5_MONOMER_1035 or MetaCyc_GHSL_5_MONOMER_1036 or MetaCyc_GHSL_5_MONOMER_1037 or MetaCyc_GHSL_5_MONOMER_1038 or MetaCyc_GHSL_5_MONOMER_1039 or MetaCyc_GHSL_5_MONOMER_1040 or MetaCyc_GHSL_5_MONOMER_1041 or MetaCyc_GHSL_5_MONOMER_1042 or MetaCyc_GHSL_5_MONOMER_1043 or MetaCyc_GHSL_5_MONOMER_1044 or MetaCyc_GHSL_5_MONOMER_1045 or MetaCyc_GHSL_5_MONOMER_1046 or MetaCyc_GHSL_5_MONOMER_1047 or MetaCyc_GHSL_5_MONOMER_1048 or MetaCyc_GHSL_5_MONOMER_1049 or MetaCyc_GHSL_5_MONOMER_1050 or MetaCyc_GHSL_5_MONOMER_1051 or MetaCyc_GHSL_5_MONOMER_1052 or MetaCyc_GHSL_5_MONOMER_1053 or MetaCyc_GHSL_5_MONOMER_1054 or MetaCyc_GHSL_5_MONOMER_1055 or MetaCyc_GHSL_5_MONOMER_1056 or MetaCyc_GHSL_5_MONOMER_1057 or MetaCyc_GHSL_5_MONOMER_1058 or MetaCyc_GHSL_5_MONOMER_1059 or MetaCyc_GHSL_5_MONOMER_1060 or MetaCyc_GHSL_5_MONOMER_1061 or MetaCyc_GHSL_5_MONOMER_1062 or MetaCyc_GHSL_5_MONOMER_1063 or MetaCyc_GHSL_5_MONOMER_1064 or MetaCyc_GHSL_5_MONOMER_1065 or MetaCyc_GHSL_5_MONOMER_1066 or MetaCyc_GHSL_5_MONOMER_1067 or MetaCyc_GHSL_5_MONOMER_1068 or MetaCyc_GHSL_5_MONOMER_1069 or MetaCyc_GHSL_5_MONOMER_1070 or MetaCyc_GHSL_5_MONOMER_1071 or MetaCyc_GHSL_5_MONOMER_1072 or MetaCyc_GHSL_5_MONOMER_1073 or MetaCyc_GHSL_5_MONOMER_1074 or MetaCyc_GHSL_5_MONOMER_1075 or MetaCyc_GHSL_5_MONOMER_1076 or MetaCyc_GHSL_5_MONOMER_1077 or MetaCyc_GHSL_5_MONOMER_1078 or MetaCyc_GHSL_5_MONOMER_1079 or MetaCyc_GHSL_5_MONOMER_1080 or MetaCyc_GHSL_5_MONOMER_1081 or MetaCyc_GHSL_5_MONOMER_1082 or MetaCyc_GHSL_5_MONOMER_1083 or MetaCyc_GHSL_5_MONOMER_1084 or MetaCyc_GHSL_5_MONOMER_1085 or MetaCyc_GHSL_5_MONOMER_1086 or MetaCyc_GHSL_5_MONOMER_1087 or MetaCyc_GHSL_5_MONOMER_1088 or MetaCyc_GHSL_5_MONOMER_1089 or MetaCyc_GHSL_5_MONOMER_1090 or MetaCyc_GHSL_5_MONOMER_1091 or MetaCyc_GHSL_5_MONOMER_1092 or MetaCyc_GHSL_5_MONOMER_1093 or MetaCyc_GHSL_5_MONOMER_1094 or MetaCyc_GHSL_5_MONOMER_1095 or MetaCyc_GHSL_5_MONOMER_1096 or MetaCyc_GHSL_5_MONOMER_1097 or MetaCyc_GHSL_5_MONOMER_1098 or MetaCyc_GHSL_5_MONOMER_1099 or MetaCyc_GHSL_5_MONOMER_1100 or MetaCyc_GHSL_5_MONOMER_1101 or MetaCyc_GHSL_5_MONOMER_1102 or MetaCyc_GHSL_5_MONOMER_1103 or MetaCyc_GHSL_5_MONOMER_1104 or MetaCyc_GHSL_5_MONOMER_1105 or MetaCyc_GHSL_5_MONOMER_1106 or MetaCyc_GHSL_5_MONOMER_1107 or MetaCyc_GHSL_5_MONOMER_1108 or MetaCyc_GHSL_5_MONOMER_1109 or MetaCyc_GHSL_5_MONOMER_1110 or MetaCyc_GHSL_5_MONOMER_1111 or MetaCyc_GHSL_5_MONOMER_1112 or MetaCyc_GHSL_5_MONOMER_1113 or MetaCyc_GHSL_5_MONOMER_1114 or MetaCyc_GHSL_5_MONOMER_1115 or MetaCyc_GHSL_5_MONOMER_1116 or MetaCyc_GHSL_5_MONOMER_1117 or MetaCyc_GHSL_5_MONOMER_1118 or MetaCyc_GHSL_5_MONOMER_1119 or MetaCyc_GHSL_5_MONOMER_1120 or MetaCyc_GHSL_5_MONOMER_1121 or MetaCyc_GHSL_5_MONOMER_1122 or MetaCyc_GHSL_5_MONOMER_1123 or MetaCyc_GHSL_5_MONOMER_1124 or MetaCyc_GHSL_5_MONOMER_1125 or MetaCyc_GHSL_5_MONOMER_1126 or MetaCyc_GHSL_5_MONOMER_1127 or MetaCyc_GHSL_5_MONOMER_1128 or MetaCyc_GHSL_5_MONOMER_1129 or MetaCyc_GHSL_5_MONOMER_1130 or MetaCyc_GHSL_5_MONOMER_1131 or MetaCyc_GHSL_5_MONOMER_1132 or MetaCyc_GHSL_5_MONOMER_1133 or MetaCyc_GHSL_5_MONOMER_1134 or MetaCyc_GHSL_5_MONOMER_1135 or MetaCyc_GHSL_5_MONOMER_1136 or MetaCyc_GHSL_5_MONOMER_1137 or MetaCyc_GHSL_5_MONOMER_1138 or MetaCyc_GHSL_5_MONOMER_1139 or MetaCyc_GHSL_5_MONOMER_1140 or MetaCyc_GHSL_5_MONOMER_1141 or MetaCyc_GHSL_5_MONOMER_1142 or MetaCyc_GHSL_5_MONOMER_1143 or MetaCyc_GHSL_5_MONOMER_1144 or MetaCyc_GHSL_5_MONOMER_1145 or MetaCyc_GHSL_5_MONOMER_1146 or MetaCyc_GHSL_5_MONOMER_1147 or MetaCyc_GHSL_5_MONOMER_1148 or MetaCyc_GHSL_5_MONOMER_1149 or MetaCyc_GHSL_5_MONOMER_1150 or MetaCyc_GHSL_5_MONOMER_1151 or MetaCyc_GHSL_5_MONOMER_1152 or MetaCyc_GHSL_5_MONOMER_1153 or MetaCyc_GHSL_5_MONOMER_1154 or MetaCyc_GHSL_5_MONOMER_1155 or MetaCyc_GHSL_5_MONOMER_1156 or MetaCyc_GHSL_5_MONOMER_1157 or MetaCyc_GHSL_5_MONOMER_1158 or MetaCyc_GHSL_5_MONOMER_1159 or MetaCyc_GHSL_5_MONOMER_1160 or MetaCyc_GHSL_5_MONOMER_1161 or MetaCyc_GHSL_5_MONOMER_1162 or MetaCyc_GHSL_5_MONOMER_1163 or MetaCyc_GHSL_5_MONOMER_1164 or MetaCyc_GHSL_5_MONOMER_1165 or MetaCyc_GHSL_5_MONOMER_1166 or MetaCyc_GHSL_5_MONOMER_1167 or MetaCyc_GHSL_5_MONOMER_1168 or MetaCyc_GHSL_5_MONOMER_1169 or MetaCyc_GHSL_5_MONOMER_1170 or MetaCyc_GHSL_5_MONOMER_1171 or MetaCyc_GHSL_5_MONOMER_1172 or MetaCyc_GHSL_5_MONOMER_1173 or MetaCyc_GHSL_5_MONOMER_1174 or MetaCyc_GHSL_6_MONOMER or MetaCyc_GHSL_6_MONOMER_100 or MetaCyc_GHSL_6_MONOMER_101 or MetaCyc_GHSL_6_MONOMER_102 or MetaCyc_GHSL_6_MONOMER_103 or MetaCyc_GHSL_6_MONOMER_104 or MetaCyc_GHSL_6_MONOMER_105 or MetaCyc_GHSL_6_MONOMER_106 or MetaCyc_GHSL_6_MONOMER_107 or MetaCyc_GHSL_6_MONOMER_108 or MetaCyc_GHSL_6_MONOMER_109 or MetaCyc_GHSL_6_MONOMER_110 or MetaCyc_GHSL_6_MONOMER_111 or MetaCyc_GHSL_6_MONOMER_112 or MetaCyc_GHSL_6_MONOMER_113 or MetaCyc_GHSL_6_MONOMER_114 or MetaCyc_GHSL_6_MONOMER_115 or MetaCyc_GHSL_6_MONOMER_116 or MetaCyc_GHSL_6_MONOMER_117 or MetaCyc_GHSL_6_MONOMER_118 or MetaCyc_GHSL_6_MONOMER_119 or MetaCyc_GHSL_6_MONOMER_120 or MetaCyc_GHSL_6_MONOMER_121 or MetaCyc_GHSL_6_MONOMER_122 or MetaCyc_GHSL_6_MONOMER_123 or MetaCyc_GHSL_6_MONOMER_124 or MetaCyc_GHSL_6_MONOMER_125 or MetaCyc_GHSL_6_MONOMER_126 or MetaCyc_GHSL_6_MONOMER_127 or MetaCyc_GHSL_6_MONOMER_128 or MetaCyc_GHSL_6_MONOMER_129 or MetaCyc_GHSL_6_MONOMER_130 or MetaCyc_GHSL_6_MONOMER_131 or MetaCyc_GHSL_6_MONOMER_132 or MetaCyc_GHSL_6_MONOMER_133 or MetaCyc_GHSL_6_MONOMER_134 or MetaCyc_GHSL_6_MONOMER_135 or MetaCyc_GHSL_6_MONOMER_136 or MetaCyc_GHSL_6_MONOMER_137 or MetaCyc_GHSL_6_MONOMER_138 or MetaCyc_GHSL_6_MONOMER_139 or MetaCyc_GHSL_6_MONOMER_140 or MetaCyc_GHSL_6_MONOMER_141 or MetaCyc_GHSL_6_MONOMER_142 or MetaCyc_GHSL_6_MONOMER_143 or MetaCyc_GHSL_6_MONOMER_144 or MetaCyc_GHSL_6_MONOMER_145 or MetaCyc_GHSL_6_MONOMER_146 or MetaCyc_GHSL_6_MONOMER_147 or MetaCyc_GHSL_6_MONOMER_148 or MetaCyc_GHSL_6_MONOMER_149 or MetaCyc_GHSL_6_MONOMER_150 or MetaCyc_GHSL_6_MONOMER_151 or MetaCyc_GHSL_6_MONOMER_152 or MetaCyc_GHSL_6_MONOMER_153 or MetaCyc_GHSL_6_MONOMER_154 or MetaCyc_GHSL_6_MONOMER_155 or MetaCyc_GHSL_6_MONOMER_156 or MetaCyc_GHSL_6_MONOMER_157 or MetaCyc_GHSL_6_MONOMER_158 or MetaCyc_GHSL_6_MONOMER_159 or MetaCyc_GHSL_6_MONOMER_160 or MetaCyc_GHSL_6_MONOMER_161 or MetaCyc_GHSL_6_MONOMER_162 or MetaCyc_GHSL_6_MONOMER_163 or MetaCyc_GHSL_6_MONOMER_164 or MetaCyc_GHSL_6_MONOMER_165 or MetaCyc_GHSL_6_MONOMER_166 or MetaCyc_GHSL_6_MONOMER_167 or MetaCyc_GHSL_6_MONOMER_168 or MetaCyc_GHSL_6_MONOMER_169 or MetaCyc_GHSL_6_MONOMER_170 or MetaCyc_GHSL_6_MONOMER_171 or MetaCyc_GHSL_6_MONOMER_172 or MetaCyc_GHSL_6_MONOMER_173 or MetaCyc_GHSL_6_MONOMER_174 or MetaCyc_GHSL_6_MONOMER_175 or MetaCyc_GHSL_6_MONOMER_176 or MetaCyc_GHSL_6_MONOMER_177 or MetaCyc_GHSL_6_MONOMER_178 or MetaCyc_GHSL_6_MONOMER_179 or MetaCyc_GHSL_6_MONOMER_180 or MetaCyc_GHSL_6_MONOMER_181 or MetaCyc_GHSL_6_MONOMER_182 or MetaCyc_GHSL_6_MONOMER_183 or MetaCyc_GHSL_6_MONOMER_184 or MetaCyc_GHSL_6_MONOMER_185 or MetaCyc_GHSL_6_MONOMER_186 or MetaCyc_GHSL_6_MONOMER_187 or MetaCyc_GHSL_6_MONOMER_188 or MetaCyc_GHSL_6_MONOMER_189 or MetaCyc_GHSL_6_MONOMER_190 or MetaCyc_GHSL_6_MONOMER_191 or MetaCyc_GHSL_6_MONOMER_192 or MetaCyc_GHSL_6_MONOMER_193 or MetaCyc_GHSL_6_MONOMER_194 or MetaCyc_GHSL_6_MONOMER_195 or MetaCyc_GHSL_6_MONOMER_196 or MetaCyc_GHSL_6_MONOMER_197 or MetaCyc_GHSL_6_MONOMER_198 or MetaCyc_GHSL_6_MONOMER_199 or MetaCyc_GHSL_6_MONOMER_200 or MetaCyc_GHSL_6_MONOMER_201 or MetaCyc_GHSL_6_MONOMER_202 or MetaCyc_GHSL_6_MONOMER_203 or MetaCyc_GHSL_6_MONOMER_204 or MetaCyc_GHSL_6_MONOMER_205 or MetaCyc_GHSL_6_MONOMER_206 or MetaCyc_GHSL_6_MONOMER_207 or MetaCyc_GHSL_6_MONOMER_208 or MetaCyc_GHSL_6_MONOMER_209 or MetaCyc_GHSL_6_MONOMER_210 or MetaCyc_GHSL_6_MONOMER_211 or MetaCyc_GHSL_6_MONOMER_212 or MetaCyc_GHSL_6_MONOMER_213 or MetaCyc_GHSL_6_MONOMER_214 or MetaCyc_GHSL_6_MONOMER_215 or MetaCyc_GHSL_6_MONOMER_216 or MetaCyc_GHSL_6_MONOMER_217 or MetaCyc_GHSL_6_MONOMER_218 or MetaCyc_GHSL_6_MONOMER_219 or MetaCyc_GHSL_6_MONOMER_220 or MetaCyc_GHSL_6_MONOMER_221 or MetaCyc_GHSL_6_MONOMER_222 or MetaCyc_GHSL_6_MONOMER_223 or MetaCyc_GHSL_6_MONOMER_224 or MetaCyc_GHSL_6_MONOMER_225 or MetaCyc_GHSL_6_MONOMER_226 or MetaCyc_GHSL_6_MONOMER_227 or MetaCyc_GHSL_6_MONOMER_228 or MetaCyc_GHSL_6_MONOMER_229 or MetaCyc_GHSL_6_MONOMER_230 or MetaCyc_GHSL_6_MONOMER_231 or MetaCyc_GHSL_6_MONOMER_232 or MetaCyc_GHSL_6_MONOMER_233 or MetaCyc_GHSL_6_MONOMER_234 or MetaCyc_GHSL_6_MONOMER_235 or MetaCyc_GHSL_6_MONOMER_236 or MetaCyc_GHSL_6_MONOMER_237 or MetaCyc_GHSL_6_MONOMER_238 or MetaCyc_GHSL_6_MONOMER_239 or MetaCyc_GHSL_6_MONOMER_240 or MetaCyc_GHSL_6_MONOMER_241 or MetaCyc_GHSL_6_MONOMER_242 or MetaCyc_GHSL_6_MONOMER_243 or MetaCyc_GHSL_6_MONOMER_244 or MetaCyc_GHSL_6_MONOMER_245 or MetaCyc_GHSL_6_MONOMER_246 or MetaCyc_GHSL_6_MONOMER_247 or MetaCyc_GHSL_6_MONOMER_248 or MetaCyc_GHSL_6_MONOMER_249 or MetaCyc_GHSL_6_MONOMER_250 or MetaCyc_GHSL_6_MONOMER_251 or MetaCyc_GHSL_6_MONOMER_252 or MetaCyc_GHSL_6_MONOMER_253 or MetaCyc_GHSL_6_MONOMER_254 or MetaCyc_GHSL_6_MONOMER_255 or MetaCyc_GHSL_6_MONOMER_256 or MetaCyc_GHSL_6_MONOMER_257 or MetaCyc_GHSL_6_MONOMER_258 or MetaCyc_GHSL_6_MONOMER_259 or MetaCyc_GHSL_6_MONOMER_260 or MetaCyc_GHSL_6_MONOMER_261 or MetaCyc_GHSL_6_MONOMER_262 or MetaCyc_GHSL_6_MONOMER_263 or MetaCyc_GHSL_6_MONOMER_264 or MetaCyc_GHSL_6_MONOMER_265 or MetaCyc_GHSL_6_MONOMER_266 or MetaCyc_GHSL_6_MONOMER_267 or MetaCyc_GHSL_6_MONOMER_268 or MetaCyc_GHSL_6_MONOMER_269 or MetaCyc_GHSL_6_MONOMER_270 or MetaCyc_GHSL_6_MONOMER_271 or MetaCyc_GHSL_6_MONOMER_272 or MetaCyc_GHSL_6_MONOMER_273 or MetaCyc_GHSL_6_MONOMER_274 or MetaCyc_GHSL_6_MONOMER_275 or MetaCyc_GHSL_6_MONOMER_276 or MetaCyc_GHSL_6_MONOMER_277 or MetaCyc_GHSL_6_MONOMER_278 or MetaCyc_GHSL_6_MONOMER_279 or MetaCyc_GHSL_6_MONOMER_280 or MetaCyc_GHSL_6_MONOMER_281 or MetaCyc_GHSL_6_MONOMER_282 or MetaCyc_GHSL_6_MONOMER_283 or MetaCyc_GHSL_6_MONOMER_284 or MetaCyc_GHSL_6_MONOMER_285 or MetaCyc_GHSL_6_MONOMER_286 or MetaCyc_GHSL_6_MONOMER_287 or MetaCyc_GHSL_6_MONOMER_288 or MetaCyc_GHSL_6_MONOMER_289 or MetaCyc_GHSL_6_MONOMER_290 or MetaCyc_GHSL_6_MONOMER_291 or MetaCyc_GHSL_6_MONOMER_292 or MetaCyc_GHSL_6_MONOMER_293 or MetaCyc_GHSL_6_MONOMER_294 or MetaCyc_GHSL_6_MONOMER_295 or MetaCyc_GHSL_6_MONOMER_296 or MetaCyc_GHSL_6_MONOMER_297 or MetaCyc_GHSL_6_MONOMER_298 or MetaCyc_GHSL_6_MONOMER_299 or MetaCyc_GHSL_6_MONOMER_300 or MetaCyc_GHSL_6_MONOMER_301 or MetaCyc_GHSL_6_MONOMER_302 or MetaCyc_GHSL_6_MONOMER_303 or MetaCyc_GHSL_6_MONOMER_304 or MetaCyc_GHSL_6_MONOMER_305 or MetaCyc_GHSL_6_MONOMER_306 or MetaCyc_GHSL_6_MONOMER_307 or MetaCyc_GHSL_6_MONOMER_308 or MetaCyc_GHSL_6_MONOMER_309 or MetaCyc_GHSL_6_MONOMER_310 or MetaCyc_GHSL_6_MONOMER_311 or MetaCyc_GHSL_6_MONOMER_312 or MetaCyc_GHSL_6_MONOMER_313 or MetaCyc_GHSL_6_MONOMER_314 or MetaCyc_GHSL_6_MONOMER_315 or MetaCyc_GHSL_6_MONOMER_316 or MetaCyc_GHSL_6_MONOMER_317 or MetaCyc_GHSL_6_MONOMER_318 or MetaCyc_GHSL_6_MONOMER_319 or MetaCyc_GHSL_6_MONOMER_320 or MetaCyc_GHSL_6_MONOMER_321 or MetaCyc_GHSL_6_MONOMER_322 or MetaCyc_GHSL_6_MONOMER_323 or MetaCyc_GHSL_6_MONOMER_324 or MetaCyc_GHSL_6_MONOMER_325 or MetaCyc_GHSL_6_MONOMER_326 or MetaCyc_GHSL_6_MONOMER_327 or MetaCyc_GHSL_6_MONOMER_328 or MetaCyc_GHSL_6_MONOMER_329 or MetaCyc_GHSL_6_MONOMER_330 or MetaCyc_GHSL_6_MONOMER_331 or MetaCyc_GHSL_6_MONOMER_332 or MetaCyc_GHSL_6_MONOMER_333 or MetaCyc_GHSL_6_MONOMER_334 or MetaCyc_GHSL_6_MONOMER_335 or MetaCyc_GHSL_6_MONOMER_336 or MetaCyc_GHSL_6_MONOMER_337 or MetaCyc_GHSL_6_MONOMER_338 or MetaCyc_GHSL_6_MONOMER_339 or MetaCyc_GHSL_6_MONOMER_340 or MetaCyc_GHSL_6_MONOMER_341 or MetaCyc_GHSL_6_MONOMER_342 or MetaCyc_GHSL_6_MONOMER_343 or MetaCyc_GHSL_6_MONOMER_344